ABC transporters - Pseudoalteromonas sp. A25
KEGG pathway psaz02010
Organism: Pseudoalteromonas sp. A25 (Prokaryotes > Bacteria > other Gammaproteobacteria > Pseudoalteromonas)
Projected from a reference pathway through KEGG orthologs, so not all of it need apply to this organism.
Class: Environmental Information Processing > Membrane transport

The ATP-binding cassette (ABC) transporters form one of the largest known protein families, and are widespread in bacteria, archaea, and eukaryotes. They couple ATP hydrolysis to active transport of a wide variety of substrates such as ions, sugars, lipids, sterols, peptides, proteins, and drugs. The structure of a prokaryotic ABC transporter usually consists of three components; typically two integral membrane proteins each having six transmembrane segments, two peripheral proteins that bind and hydrolyze ATP, and a periplasmic (or lipoprotein) substrate-binding protein. Many of the genes for the three components form operons as in fact observed in many bacterial and archaeal genomes. On the other hand, in a typical eukaryotic ABC transporter, the membrane spanning protein and the ATP-binding protein are fused, forming a multi-domain protein with the membrane-spanning domain (MSD) and the nucleotide-binding domain (NBD).

[Interactions and regulation (reference wiring, genes placed by orthology)]
  Orthophosphate is linked to the complex of pstB + PA25_28340 [pstA] + pstC + pstS (relation type not given).
  Sodium cation is linked to the complex of natA/PA25_30480 [natA] + PA25_14890 [natB] (relation type not given).
  Fe3+ is linked to the complex of fbpC + fbpB + fbpA (relation type not given).
  Lipoprotein is linked to the complex of lolD + lolE/PA25_14000 [lolC_E_F] (relation type not given).
  Lipopolysaccharide is linked to the complex of lptB + lptG + lptF (relation type not given).
  Heme is linked to the complex of ccmA/PA25_09780 [ccmA] + ccmB + ccmC (relation type not given).
  L-Valine/L-Leucine/L-Isoleucine is linked to PA25_35160 [livK] (relation type not given).
  Phospholipid is linked to the complex of PA25_02900 [mlaF] + PA25_02910 [mlaE] + mlaC/PA25_12650 [mlaC] + mlaD + PA25_02940 [mlaB] (relation type not given).
  Vitamin B12 is linked to btuF (relation type not given).
  AI-2/D-Ribose/D-Xylose is linked to PA25_31960 [rbsB] (relation type not given).

[Genes]
  fbpA (PA25_25950): iron ABC transporter substrate-binding protein [K02012]
  fbpB (PA25_25940): iron ABC transporter permease [K02011]
  fbpC (PA25_25930): ABC transporter [K02010; EC 7.2.2.7]
  mlaC (PA25_02930): toluene tolerance protein [K07323]
  PA25_12650: organic solvent ABC transporter substrate-binding protein [K07323]
  mlaD (PA25_02920): outer membrane lipid asymmetry maintenance protein MlaD [K02067]
  PA25_02910: ABC transporter permease [K02066]
  PA25_02940: hypothetical protein [K07122]
  PA25_02900: ABC transporter ATP-binding protein [K02065]
  PA25_31960: sugar ABC transporter substrate-binding protein [K10439]
  pstS (PA25_27220): phosphate-binding protein [K02040]
  pstC (PA25_28350): phosphate ABC transporter permease [K02037]
  PA25_28340: phosphate transport system permease protein PstA [K02038]
  pstB (PA25_28330): phosphate import ATP-binding protein PstB [K02036; EC 7.3.2.1]
  PA25_35160: hypothetical protein [K01999]
  sapA (PA25_22880): ABC transporter substrate-binding protein [K19226]
  sapB (PA25_22890): antimicrobial peptide ABC transporter permease SapB [K19227]
  sapC (PA25_22900): antimicrobial peptide ABC transporter permease SapC [K19228]
  PA25_22910: peptide ABC transporter ATP-binding protein [K19229]
  sapF (PA25_22920): ABC transporter ATP-binding protein [K19230]
  btuF (PA25_06980): cobalamin-binding protein [K06858]
  PA25_14890: hypothetical protein [K09696]
  natA (PA25_14880): sodium ABC transporter ATP-binding protein [K09697; EC 7.2.2.4]
  PA25_30480: daunorubicin resistance protein DrrA family ABC transporter ATP-binding protein [K09697; EC 7.2.2.4]
  PA25_14000: transporter [K09808]
  lolE (PA25_14020): lipoprotein transporter subunit LolE [K09808]
  lolD (PA25_14010): lipoprotein-releasing system ATP-binding protein LolD [K09810; EC 7.6.2.-]
  ccmD (PA25_11230): heme exporter protein D [K02196]
  ccmC (PA25_11220): heme ABC transporter permease [K02195]
  ccmB (PA25_11210): heme exporter protein B [K02194]
  PA25_09780: multidrug ABC transporter ATP-binding protein [K02193; EC 7.6.2.5]
  ccmA (PA25_11200): cytochrome c biogenesis ATP-binding export protein CcmA [K02193; EC 7.6.2.5]
  lptF (PA25_26600): LPS export ABC transporter permease LptF [K07091]
  lptG (PA25_26590): LPS export ABC transporter permease LptG [K11720]
  lptB (PA25_02850): ABC transporter ATP-binding protein [K06861; EC 7.5.2.5]
  ftsX (PA25_26690): cell division protein FtsX [K09811]
  ftsE (PA25_26700): cell division ATP-binding protein FtsE [K09812]
  msbA (PA25_17780): lipid A export ATP-binding/permease protein MsbA [K11085; EC 7.5.2.6]
  PA25_32120: ABC transporter [K13409]
  PA25_15190: multidrug ABC transporter ATP-binding protein [K18893]
  PA25_12790: multidrug ABC transporter permease/ATP-binding protein [K06159]
  PA25_06480: ABC transporter ATP-binding protein [K06160]
  PA25_12210: ABC transporter ATP-binding protein [K06160]

[Compounds on the reference map, across all species]
Orthophosphate; L-Glutamate; D-Glucose; Heme; Manganese; Glycine; Zinc cation; L-Alanine; L-Lysine; L-Aspartate; Glutathione; Sulfate; L-Arginine; L-Glutamine; L-Serine; Copper; L-Ornithine; L-Phenylalanine; Urea; Nitrite; Sucrose; sn-Glycerol 3-phosphate; D-Fructose; Oligopeptide; Dipeptide; Choline; Glycerol; Biotin; D-Ribose; L-Leucine; Putrescine; L-Histidine; myo-Inositol; N-Acetyl-D-glucosamine; L-Proline; L-Amino acid; D-Mannose; Cobalt ion; D-Xylose; L-Valine; Cellobiose; L-Threonine; Maltose; Adenosine; Lactose; Nitrate; Taurine; Riboflavin; L-Arabinose; HCO3-; Nickel; Inosine; Uridine; Spermidine; Thiosulfate; Deoxyguanosine; D-Galacturonate; Lipopolysaccharide; Thiamine; Xylitol; Guanosine; Mannitol; L-Isoleucine; 5-Aminolevulinate; Pectate; Cytidine; Carnitine; L-Cystine; Raffinose; Erythritol; Deoxyuridine; Deoxyadenosine; Betaine; D-Sorbitol; D-Methionine; Phospholipid; Deoxycytidine; Choline sulfate; Cyclomaltodextrin; alpha,alpha-Trehalose; Orthophosphoric monoester; Hydroxyproline; Inositol 1-phosphate; 4-Trimethylammoniobutanoate; 4-Amino-5-hydroxymethyl-2-methylpyrimidine; Sodium cation; Cyanate; D-Allose; Phthalate; Xylobiose; Bacitracin; Chitobiose; Nopaline; D-Rhamnose; Xanthosine; Lipoprotein; Maltotriose; Maltodextrin; Oleandomycin; Isomaltotriose; Digalacturonate; 2-Aminoethylphosphonate; Galactose oligosaccharide; Methyl beta-D-galactoside; (E)-4-(Trimethylammonio)but-2-enoate; Octopine; Ciprofloxacin; Melibiose; Deoxyinosine; Vitamin B12; Fe(III)hydroxamate; Fe(III)dicitrate; Fe-enterobactin; Molybdate; Norfloxacin; Capsular polysaccharide; Lipo-oligosaccharide; Teichoic acid; Hemine; Sparfloxacin; Moxifloxacin; Polymyxin B; Colistin sulfate; Fe2+; Fe3+; Alkanesulfonate; Coelichelin; AI-2; Mannopine; Nickel(2+); N-Formyl-4-amino-5-aminomethyl-2-methylpyrimidine; alpha-1,5-L-Arabinobiose; alpha-1,5-L-Arabinotriose; alpha-1,5-L-Arabinotetraose; Aldotetraouronic acid; Tungstate; D-Galactofuranose; S-Methyl-L-cysteine; Maltotetraose
